A KEGG organism pathway
Organism: Gaoshiqia hydrogeniformans (Prokaryotes > Bacteria > Bacteroidota > Gaoshiqia)
Projected from a reference pathway through KEGG orthologs, so not all of it need apply to this organism.
Only part of this genome's gene assignments is listed here.

[Reaction sequence 1]
1. L-Glutamate => L-Glutamyl-tRNA(Glu). tRNA(Glu) + L-Glutamate + ATP <=> L-Glutamyl-tRNA(Glu) + Diphosphate + AMP (R05578, EC 6.1.1.17). Catalysed by glutamyl-tRNA synthetase: gltX (ACOIT5_08855).
2. L-Glutamyl-tRNA(Glu) => (S)-4-Amino-5-oxopentanoate. L-Glutamyl-tRNA(Glu) + NADPH + H+ <=> (S)-4-Amino-5-oxopentanoate + tRNA(Glu) + NADP+ (R04109, EC 1.2.1.70). Catalysed by glutamyl-tRNA reductase: hemA (ACOIT5_15720).
3. (S)-4-Amino-5-oxopentanoate => 5-Aminolevulinate. 5-Aminolevulinate <=> (S)-4-Amino-5-oxopentanoate (R02272, EC 5.4.3.8). Catalysed by glutamate-1-semialdehyde 2,1-aminomutase: hemL (ACOIT5_15740).
4. 5-Aminolevulinate => Porphobilinogen. 2 5-Aminolevulinate <=> Porphobilinogen + 2 H2O (R00036, EC 4.2.1.24). Catalysed by porphobilinogen synthase: hemB (ACOIT5_15735).
5. Porphobilinogen => Hydroxymethylbilane. 4 Porphobilinogen + H2O <=> Hydroxymethylbilane + 4 Ammonia (R00084, EC 2.5.1.61). Catalysed by hydroxymethylbilane synthase: hemC (ACOIT5_15725).
6. Hydroxymethylbilane => Uroporphyrinogen III. Hydroxymethylbilane <=> Uroporphyrinogen III + H2O (R03165, EC 4.2.1.75). Catalysed by uroporphyrinogen-III synthase: ACOIT5_15730.
7. Uroporphyrinogen III => Coproporphyrinogen III. Uroporphyrinogen III <=> Coproporphyrinogen III + 4 CO2 (R03197, EC 4.1.1.37). Catalysed by uroporphyrinogen decarboxylase: hemE (ACOIT5_15745).
8. Coproporphyrinogen III => Protoporphyrinogen IX. Coproporphyrinogen III + Oxygen <=> Protoporphyrinogen IX + 2 CO2 + 2 H2O (R03220, EC 1.3.3.3). Catalysed by coproporphyrinogen III oxidase: hemF (ACOIT5_18325). Alternatively: Coproporphyrinogen III + 2 S-Adenosyl-L-methionine <=> Protoporphyrinogen IX + 2 CO2 + 2 L-Methionine + 2 5'-Deoxyadenosine (R06895, EC 1.3.98.3). Catalysed by oxygen-independent coproporphyrinogen III oxidase: hemN (ACOIT5_18315).
9. Protoporphyrinogen IX => Protoporphyrin. Protoporphyrinogen IX + 3 Oxygen <=> Protoporphyrin + 3 Hydrogen peroxide (R03222, EC 1.3.3.4). Catalysed by protoporphyrinogen/coproporphyrinogen III oxidase: hemG (ACOIT5_18320).
10. Protoporphyrin => Heme. Protoporphyrin + Fe2+ <=> Heme + 2 H+ (R00310, EC 4.98.1.1). Catalysed by protoporphyrin/coproporphyrin ferrochelatase: hemH (ACOIT5_18330).

[Reaction sequence 2 (genes listed for only part of it)]
1. Cob(II)yrinate a,c diamide => Adenosyl cobyrinate a,c diamide. Reaction R12184.
2. Adenosyl cobyrinate a,c diamide => Adenosyl cobyrinate hexaamide. Reaction R05225.
3. Adenosyl cobyrinate hexaamide => Adenosyl cobinamide. ATP + Adenosyl cobyrinate hexaamide + (R)-1-Aminopropan-2-ol <=> ADP + Orthophosphate + Adenosyl cobinamide (R07302, EC 6.3.1.10). Catalysed by adenosylcobinamide-phosphate synthase: cbiB (ACOIT5_05865).
4. Adenosyl cobinamide => Adenosyl cobinamide phosphate. Adenosyl cobinamide + ATP <=> Adenosyl cobinamide phosphate + ADP (R05221, EC 2.7.1.156). Catalysed by adenosylcobinamide kinase / adenosylcobinamide-phosphate guanylyltransferase: cobU (ACOIT5_05840). Alternatively: Adenosyl cobinamide + GTP <=> Adenosyl cobinamide phosphate + GDP (R06558, EC 2.7.1.156). Catalysed by adenosylcobinamide kinase / adenosylcobinamide-phosphate guanylyltransferase: cobU.
* Alternative to steps 3-4: Adenosyl cobyrinate hexaamide => Adenosyl cobinamide phosphate. Adenosyl cobyrinate hexaamide + D-1-Aminopropan-2-ol O-phosphate + ATP <=> Adenosyl cobinamide phosphate + ADP + Orthophosphate (R06529, EC 6.3.1.10). Catalysed by adenosylcobinamide-phosphate synthase: cbiB.
5. Adenosyl cobinamide phosphate => Adenosine-GDP-cobinamide. Adenosyl cobinamide phosphate + GTP <=> Adenosine-GDP-cobinamide + Diphosphate (R05222, EC 2.7.7.62). Catalysed by adenosylcobinamide kinase / adenosylcobinamide-phosphate guanylyltransferase: cobU.
6. New starting compound: Dimethylbenzimidazole => N1-(5-Phospho-alpha-D-ribosyl)-5,6-dimethylbenzimidazole. Nicotinate D-ribonucleotide + Dimethylbenzimidazole <=> Nicotinate + N1-(5-Phospho-alpha-D-ribosyl)-5,6-dimethylbenzimidazole + H+ (R04148, EC 2.4.2.21). Catalysed by nicotinate-nucleotide--dimethylbenzimidazole phosphoribosyltransferase: cobT (ACOIT5_05845).
7. N1-(5-Phospho-alpha-D-ribosyl)-5,6-dimethylbenzimidazole => alpha-Ribazole. N1-(5-Phospho-alpha-D-ribosyl)-5,6-dimethylbenzimidazole + H2O <=> alpha-Ribazole + Orthophosphate (R04594, EC 3.1.3.73). Catalysed by alpha-ribazole phosphatase: cobC (ACOIT5_05855).
8. Adenosine-GDP-cobinamide + alpha-Ribazole => Cobamide coenzyme. Cobamide coenzyme + GMP <=> Adenosine-GDP-cobinamide + alpha-Ribazole (R05223, EC 2.7.8.26). Catalysed by adenosylcobinamide-GDP ribazoletransferase: ACOIT5_05850.

[Reaction sequence 3]
1. Octanoyl-[acp] => [Lipoyl-carrier protein E2]-N6-octanoyl-L-lysine. Octanoyl-[acp] + Lipoyl-carrier protein E2 <=> [Lipoyl-carrier protein E2]-N6-octanoyl-L-lysine + Acyl-carrier protein (R12427, EC 2.3.1.181). Catalysed by lipoyl(octanoyl) transferase: lipB (ACOIT5_11255).
2. [Lipoyl-carrier protein E2]-N6-octanoyl-L-lysine => Enzyme N6-(dihydrolipoyl)lysine. [Lipoyl-carrier protein E2]-N6-octanoyl-L-lysine + [Fe-S] cluster scaffold protein carrying a [4Fe-4S]2+ cluster + 2 S-Adenosyl-L-methionine + 2 Reduced [2Fe-2S] ferredoxin + 8 H+ <=> Enzyme N6-(dihydrolipoyl)lysine + [Fe-S] cluster scaffold protein + 2 Hydrogen sulfide + 4 Fe2+ + 2 L-Methionine + 2 5'-Deoxyadenosine + 2 Oxidized [2Fe-2S] ferredoxin (R12423, EC 2.8.1.8). Catalysed by lipoyl synthase: lipA (ACOIT5_02285), lipA (ACOIT5_11260).
3. From the substrate of step 1: Octanoyl-[acp] => [Glycine cleavage system H]-N6-octanoyl-L-lysine. Octanoyl-[acp] + Glycine cleavage system H <=> [Glycine cleavage system H]-N6-octanoyl-L-lysine + Acyl-carrier protein (R12428, EC 2.3.1.181). Catalysed by lipoyl(octanoyl) transferase: lipB.
4. [Glycine cleavage system H]-N6-octanoyl-L-lysine => Dihydrolipoylprotein. [Glycine cleavage system H]-N6-octanoyl-L-lysine + [Fe-S] cluster scaffold protein carrying a [4Fe-4S]2+ cluster + 2 S-Adenosyl-L-methionine + 2 Reduced [2Fe-2S] ferredoxin + 8 H+ <=> Dihydrolipoylprotein + [Fe-S] cluster scaffold protein + 2 Hydrogen sulfide + 4 Fe2+ + 2 L-Methionine + 2 5'-Deoxyadenosine + 2 Oxidized [2Fe-2S] ferredoxin (R12424, EC 2.8.1.8). Catalysed by lipoyl synthase: lipA.

[Reaction sequence 4 (genes listed for only part of it)]
1. IMP => N6-(1,2-Dicarboxyethyl)-AMP. Reaction R01135.
2. N6-(1,2-Dicarboxyethyl)-AMP => AMP. N6-(1,2-Dicarboxyethyl)-AMP <=> Fumarate + AMP (R01083, EC 4.3.2.2). Catalysed by adenylosuccinate lyase: purB (ACOIT5_21250).
3. AMP => ADP. ATP + AMP <=> 2 ADP (R00127, EC 2.7.4.3). Catalysed by adenylate kinase: ACOIT5_11495.
4. ADP => ATP. ATP + NDP <=> ADP + Nucleoside triphosphate (R00331, EC 2.7.4.6). Catalysed by nucleoside-diphosphate kinase: ndk (ACOIT5_16095).

[Reaction sequence 5 (genes listed for only part of it)]
1. L-Valine <=> 3-Methyl-2-oxobutanoic acid. Reaction R01214.
2. 3-Methyl-2-oxobutanoic acid => 2-Dehydropantoate. 5,10-Methylenetetrahydrofolate + 3-Methyl-2-oxobutanoic acid + H2O <=> Tetrahydrofolate + 2-Dehydropantoate (R01226, EC 2.1.2.11). Catalysed by 3-methyl-2-oxobutanoate hydroxymethyltransferase: panB (ACOIT5_12895).
3. 2-Dehydropantoate => (R)-Pantoate. Reaction R02472.
4. New starting compound: L-Aspartate => beta-Alanine. L-Aspartate <=> beta-Alanine + CO2 (R00489, EC 4.1.1.11). Catalysed by aspartate 1-decarboxylase: panD (ACOIT5_06665).
5. (R)-Pantoate + beta-Alanine => Pantothenate. ATP + (R)-Pantoate + beta-Alanine <=> AMP + Diphosphate + Pantothenate (R02473, EC 6.3.2.1). Catalysed by pantoate--beta-alanine ligase: panC (ACOIT5_06670).

[Reaction sequence 6 (genes listed for only part of it)]
1. L-Glutamyl-tRNA(Glu) => (S)-4-Amino-5-oxopentanoate. Reaction R04109 (hemA), as in step 2 of reaction sequence 1.
2. (S)-4-Amino-5-oxopentanoate => 5-Aminolevulinate. Reaction R02272 (hemL), as in step 3 of reaction sequence 1.
3. 5-Aminolevulinate => Porphobilinogen. Reaction R00036 (hemB), as in step 4 of reaction sequence 1.
4. Porphobilinogen => Hydroxymethylbilane. Reaction R00084 (hemC), as in step 5 of reaction sequence 1.
5. Hydroxymethylbilane => Uroporphyrinogen III. Reaction R03165 (ACOIT5_15730), as in step 6 of reaction sequence 1.
6. Uroporphyrinogen III => Coproporphyrinogen III. Reaction R03197 (hemE), as in step 7 of reaction sequence 1.
7. Coproporphyrinogen III => Coproporphyrin III. Coproporphyrinogen III + 3 Oxygen <=> Coproporphyrin III + 3 Hydrogen peroxide (R04178, EC 1.3.3.15). Catalysed by protoporphyrinogen/coproporphyrinogen III oxidase: hemG.
8. Coproporphyrin III => Fe-coproporphyrin III. Fe-coproporphyrin III + 2 H+ <=> Coproporphyrin III + Fe2+ (R11329, EC 4.99.1.9). Catalysed by protoporphyrin/coproporphyrin ferrochelatase: hemH.
9. Fe-coproporphyrin III => Heme. Reaction R11522.

[Reaction sequence 7 (genes listed for only part of it)]
1. L-Glutamine => Carbamoyl phosphate. 2 ATP + L-Glutamine + HCO3- + H2O <=> 2 ADP + Orthophosphate + L-Glutamate + Carbamoyl phosphate (R00575, EC 6.3.5.5). Catalysed by carbamoyl-phosphate synthase large subunit: carB (ACOIT5_10835); carbamoyl-phosphate synthase small subunit: carA (ACOIT5_10840).
2. Carbamoyl phosphate => N-Carbamoyl-L-aspartate. Carbamoyl phosphate + L-Aspartate <=> Orthophosphate + N-Carbamoyl-L-aspartate (R01397, EC 2.1.3.2). Catalysed by aspartate carbamoyltransferase catalytic subunit: pyrB (ACOIT5_17310); aspartate carbamoyltransferase regulatory subunit: pyrI (ACOIT5_17305).
3. N-Carbamoyl-L-aspartate => (S)-Dihydroorotate. Reaction R01993.
4. (S)-Dihydroorotate => Orotate. (S)-Dihydroorotate + NAD+ <=> Orotate + H+ + NADH (R01869, EC 1.3.1.14). Catalysed by dihydroorotate dehydrogenase (NAD+) catalytic subunit: ACOIT5_18505.
5. Orotate + 5-Phospho-alpha-D-ribose 1-diphosphate => Orotidine 5'-phosphate. Orotidine 5'-phosphate + Diphosphate <=> Orotate + 5-Phospho-alpha-D-ribose 1-diphosphate (R01870, EC 2.4.2.10). Catalysed by orotate phosphoribosyltransferase: pyrE (ACOIT5_03645).
6. Orotidine 5'-phosphate => UMP. Orotidine 5'-phosphate <=> UMP + CO2 (R00965, EC 4.1.1.23). Catalysed by orotidine-5'-phosphate decarboxylase: pyrF (ACOIT5_04645).

[Reaction sequence 8 (genes listed for only part of it)]
1. L-Aspartate => Iminoaspartate. L-Aspartate + Oxygen <=> Iminoaspartate + Hydrogen peroxide (R00481, EC 1.4.3.16). Catalysed by L-aspartate oxidase: nadB (ACOIT5_04005).
2. Iminoaspartate => Quinolinate. Quinolinate + 2 H2O + Orthophosphate <=> Iminoaspartate + Glycerone phosphate (R04292, EC 2.5.1.72). Catalysed by quinolinate synthase: nadA (ACOIT5_00930).
3. Quinolinate => Nicotinate D-ribonucleotide. Nicotinate D-ribonucleotide + Diphosphate + CO2 <=> Quinolinate + 5-Phospho-alpha-D-ribose 1-diphosphate (R03348, EC 2.4.2.19). Catalysed by nicotinate-nucleotide pyrophosphorylase (carboxylating): nadC (ACOIT5_04010).
4. Nicotinate D-ribonucleotide => Deamino-NAD+. ATP + Nicotinate D-ribonucleotide <=> Diphosphate + Deamino-NAD+ (R03005, EC 2.7.7.18). Catalysed by nicotinate-nucleotide adenylyltransferase: nadD (ACOIT5_13420).
5. Deamino-NAD+ => NAD+. Reaction R00189 or R00257.

[Reaction sequence 9 (genes listed for only part of it)]
1. UMP <=> UDP. ATP + UMP <=> ADP + UDP (R00158, EC 2.7.4.22). Catalysed by uridylate kinase: pyrH (ACOIT5_05525).
2. UDP <=> UTP. ATP + UDP <=> ADP + UTP (R00156, EC 2.7.4.6). Catalysed by nucleoside-diphosphate kinase: ndk.
3. UTP => CTP. Reaction R00571 or R00573.
4. CTP <=> CDP. ATP + CDP <=> ADP + CTP (R00570, EC 2.7.4.6). Catalysed by nucleoside-diphosphate kinase: ndk.

[Reaction sequence 10 (genes listed for only part of it)]
1. Tetrahydrofolate => 5,10-Methylenetetrahydrofolate. 5,10-Methylenetetrahydrofolate + Glycine + H2O <=> Tetrahydrofolate + L-Serine (R00945, EC 2.1.2.1). Catalysed by glycine hydroxymethyltransferase: glyA (ACOIT5_15645).
2. 5,10-Methylenetetrahydrofolate <=> 5,10-Methenyltetrahydrofolate. 5,10-Methylenetetrahydrofolate + NADP+ <=> 5,10-Methenyltetrahydrofolate + NADPH (R01220, EC 1.5.1.5). Catalysed by methylenetetrahydrofolate dehydrogenase (NADP+) / methenyltetrahydrofolate cyclohydrolase: folD (ACOIT5_14330).
3. 5,10-Methenyltetrahydrofolate <=> 10-Formyltetrahydrofolate. 5,10-Methenyltetrahydrofolate + H2O <=> 10-Formyltetrahydrofolate + H+ (R01655, EC 3.5.4.9). Catalysed by methylenetetrahydrofolate dehydrogenase (NADP+) / methenyltetrahydrofolate cyclohydrolase: folD.
4. 10-Formyltetrahydrofolate => Tetrahydrofolate. Reaction R00943.

[Reaction sequence 11 (genes listed for only part of it)]
1. Glycine + NAD+ => ADP-5-ethyl-4-methylthiazole-2-carboxylate. Reaction R12026.
2. ADP-5-ethyl-4-methylthiazole-2-carboxylate => 2-(2-Carboxy-4-methylthiazol-5-yl)ethyl phosphate. Reaction R10711.
3. New starting compound: Aminoimidazole ribotide => 4-Amino-2-methyl-5-(phosphooxymethyl)pyrimidine. Reaction R03472.
4. 4-Amino-2-methyl-5-(phosphooxymethyl)pyrimidine => 4-Amino-5-hydroxymethyl-2-methylpyrimidine diphosphate. ATP + 4-Amino-2-methyl-5-(phosphooxymethyl)pyrimidine <=> ADP + 4-Amino-5-hydroxymethyl-2-methylpyrimidine diphosphate (R04509, EC 2.7.4.7). Catalysed by hydroxymethylpyrimidine/phosphomethylpyrimidine kinase: thiD (ACOIT5_11665).
5. 4-Amino-5-hydroxymethyl-2-methylpyrimidine diphosphate + 2-(2-Carboxy-4-methylthiazol-5-yl)ethyl phosphate => Thiamin monophosphate. 4-Amino-5-hydroxymethyl-2-methylpyrimidine diphosphate + 2-(2-Carboxy-4-methylthiazol-5-yl)ethyl phosphate <=> Thiamin monophosphate + Diphosphate + CO2 (R10712, EC 2.5.1.3). Catalysed by thiamine-phosphate pyrophosphorylase: thiE (ACOIT5_11680).
6. Thiamin monophosphate => Thiamin diphosphate. ATP + Thiamin monophosphate <=> ADP + Thiamin diphosphate (R00617, EC 2.7.4.16). Catalysed by thiamine-monophosphate kinase: thiL (ACOIT5_03555), thiL (ACOIT5_11670).

[Further reactions]
* Uroporphyrinogen III => Precorrin 2. 2 S-Adenosyl-L-methionine + Uroporphyrinogen III <=> 2 S-Adenosyl-L-homocysteine + Precorrin 2 (R03194, EC 2.1.1.107). Catalysed by uroporphyrin-III C-methyltransferase: cobA (ACOIT5_16830).
* Isochorismate => 2-Succinyl-5-enolpyruvyl-6-hydroxy-3-cyclohexene-1-carboxylate. Isochorismate + 2-Oxoglutarate <=> 2-Succinyl-5-enolpyruvyl-6-hydroxy-3-cyclohexene-1-carboxylate + CO2 (R08165, EC 2.2.1.9). Catalysed by 2-succinyl-5-enolpyruvyl-6-hydroxy-3-cyclohexene-1-carboxylate synthase: menD (ACOIT5_04705).
* (1R,6R)-6-Hydroxy-2-succinylcyclohexa-2,4-diene-1-carboxylate => 2-Succinylbenzoate. 2-Succinylbenzoate + H2O <=> (1R,6R)-6-Hydroxy-2-succinylcyclohexa-2,4-diene-1-carboxylate (R04031, EC 4.2.1.113). Catalysed by o-succinylbenzoate synthase: ACOIT5_05410.
* 2-Succinylbenzoyl-CoA => 1,4-Dihydroxy-2-naphthoyl-CoA. 2-Succinylbenzoyl-CoA <=> 1,4-Dihydroxy-2-naphthoyl-CoA + H2O (R07263, EC 4.1.3.36). Catalysed by naphthoate synthase: menB (ACOIT5_05420).
* Malonyl-[acp] methyl ester => 3-Ketoglutaryl-[acp] methyl ester. Malonyl-[acp] methyl ester + Malonyl-[acyl-carrier protein] <=> 3-Ketoglutaryl-[acp] methyl ester + CO2 + Acyl-carrier protein (R10115, EC 2.3.1.179). Catalysed by 3-oxoacyl-[acyl-carrier-protein] synthase II: fabF (ACOIT5_03020).
* Glutaryl-[acp] methyl ester => 3-Ketopimeloyl-[acp] methyl ester. Glutaryl-[acp] methyl ester + Malonyl-[acyl-carrier protein] <=> 3-Ketopimeloyl-[acp] methyl ester + CO2 + Acyl-carrier protein (R10119, EC 2.3.1.179). Catalysed by 3-oxoacyl-[acyl-carrier-protein] synthase II: fabF.
* 2,5-Diamino-6-(5-phospho-D-ribosylamino)pyrimidin-4(3H)-one => 5-Amino-6-(5'-phosphoribosylamino)uracil. 2,5-Diamino-6-(5-phospho-D-ribosylamino)pyrimidin-4(3H)-one + H2O <=> 5-Amino-6-(5'-phosphoribosylamino)uracil + Ammonia (R03459, EC 3.5.4.26). Catalysed by diaminohydroxyphosphoribosylaminopyrimidine deaminase / 5-amino-6-(5-phosphoribosylamino)uracil reductase: ribD (ACOIT5_10280).
* 5-Amino-6-(5'-phosphoribosylamino)uracil => 5-Amino-6-(5'-phospho-D-ribitylamino)uracil. 5-Amino-6-(5'-phospho-D-ribitylamino)uracil + NADP+ <=> 5-Amino-6-(5'-phosphoribosylamino)uracil + NADPH + H+ (R03458, EC 1.1.1.193). Catalysed by diaminohydroxyphosphoribosylaminopyrimidine deaminase / 5-amino-6-(5-phosphoribosylamino)uracil reductase: ribD.
* 5-Amino-6-(1-D-ribitylamino)uracil + L-3,4-Dihydroxybutan-2-one 4-phosphate => 6,7-Dimethyl-8-(D-ribityl)lumazine. 5-Amino-6-(1-D-ribitylamino)uracil + L-3,4-Dihydroxybutan-2-one 4-phosphate <=> 6,7-Dimethyl-8-(D-ribityl)lumazine + 2 H2O + Orthophosphate (R04457, EC 2.5.1.78). Catalysed by 6,7-dimethyl-8-ribityllumazine synthase: ribH (ACOIT5_16075).
* L-Tyrosine => Iminoglycine. L-Tyrosine + S-Adenosyl-L-methionine + Reduced acceptor <=> Iminoglycine + 4-Cresol + 5'-Deoxyadenosine + L-Methionine + Acceptor (R10246, EC 4.1.99.19). Catalysed by 2-iminoacetate synthase: hydG (ACOIT5_18805).
* Demethylmenaquinol => Menaquinol. Demethylmenaquinol + S-Adenosyl-L-methionine <=> Menaquinol + S-Adenosyl-L-homocysteine (R09736, EC 2.1.1.163). Catalysed by demethylmenaquinone methyltransferase / 2-methoxy-6-polyprenyl-1,4-benzoquinol methylase: ubiE (ACOIT5_03300).
* 2-Methoxy-6-all-trans-polyprenyl-1,4-benzoquinol => 5-Methoxy-2-methyl-3-(all-trans-polyprenyl)benzene-1,4-diol. S-Adenosyl-L-methionine + 2-Methoxy-6-all-trans-polyprenyl-1,4-benzoquinol <=> S-Adenosyl-L-homocysteine + 5-Methoxy-2-methyl-3-(all-trans-polyprenyl)benzene-1,4-diol (R09737, EC 2.1.1.201). Catalysed by demethylmenaquinone methyltransferase / 2-methoxy-6-polyprenyl-1,4-benzoquinol methylase: ubiE.
* 7,8-Dihydroneopterin => 6-(Hydroxymethyl)-7,8-dihydropterin. 7,8-Dihydroneopterin <=> Glycolaldehyde + 6-(Hydroxymethyl)-7,8-dihydropterin (R03504, EC 4.1.2.25). Catalysed by 7,8-dihydroneopterin aldolase/epimerase/oxygenase: folB (ACOIT5_10050).
* 6-(Hydroxymethyl)-7,8-dihydropterin => Dihydropteroate. 6-(Hydroxymethyl)-7,8-dihydropterin + 4-Aminobenzoate <=> Dihydropteroate + H2O (R03066, EC 2.5.1.15). Catalysed by dihydropteroate synthase: folP (ACOIT5_18360).
* 6-Hydroxymethyl-7,8-dihydropterin diphosphate => Dihydropteroate. 6-Hydroxymethyl-7,8-dihydropterin diphosphate + 4-Aminobenzoate <=> Diphosphate + Dihydropteroate (R03067, EC 2.5.1.15). Catalysed by dihydropteroate synthase: folP.
* beta-D-Glucuronoside => D-Glucuronate. H2O + beta-D-Glucuronoside <=> D-Glucuronate + Alcohol (R01478, EC 3.2.1.31). Catalysed by beta-glucuronidase: ACOIT5_14900.
* 4-Phospho-D-erythronate <=> 2-Oxo-3-hydroxy-4-phosphobutanoate. 4-Phospho-D-erythronate + NAD+ <=> 2-Oxo-3-hydroxy-4-phosphobutanoate + NADH + H+ (R04210, EC 1.1.1.290). Catalysed by erythronate-4-phosphate dehydrogenase: pdxB (ACOIT5_17595).
* 2-Oxo-3-hydroxy-4-phosphobutanoate <=> O-Phospho-4-hydroxy-L-threonine. O-Phospho-4-hydroxy-L-threonine + 2-Oxoglutarate <=> 2-Oxo-3-hydroxy-4-phosphobutanoate + L-Glutamate (R05085, EC 2.6.1.52). Catalysed by phosphoserine aminotransferase: serC (ACOIT5_20115).
* Pyridoxine phosphate => Pyridoxal phosphate. Pyridoxine phosphate + Oxygen <=> Hydrogen peroxide + Pyridoxal phosphate (R00278, EC 1.4.3.5). Catalysed by pyridoxamine 5'-phosphate oxidase: pdxH (ACOIT5_19030).
* Pantetheine 4'-phosphate => Dephospho-CoA. ATP + Pantetheine 4'-phosphate <=> Diphosphate + Dephospho-CoA (R03035, EC 2.7.7.3). Catalysed by pantetheine-phosphate adenylyltransferase: coaD (ACOIT5_03615).
* Dethiobiotin => Biotin. Dethiobiotin + Sulfur donor + 2 S-Adenosyl-L-methionine + 2 e- + 2 H+ <=> Biotin + 2 L-Methionine + 2 5'-Deoxyadenosine (R01078, EC 2.8.1.6). Catalysed by biotin synthase: hydE (ACOIT5_18780).
* Dephospho-CoA => CoA. ATP + Dephospho-CoA <=> ADP + CoA (R00130, EC 2.7.1.24). Catalysed by dephospho-CoA kinase: coaE (ACOIT5_17500).
* (8S)-3',8-Cyclo-7,8-dihydroguanosine 5'-triphosphate => Precursor Z. (8S)-3',8-Cyclo-7,8-dihydroguanosine 5'-triphosphate + H2O <=> Precursor Z + Diphosphate (R11372, EC 4.6.1.17). Catalysed by cyclic pyranopterin monophosphate synthase: moaC (ACOIT5_21475).
* Chorismate => 4-Amino-4-deoxychorismate. Chorismate + L-Glutamine <=> 4-Amino-4-deoxychorismate + L-Glutamate (R01716, EC 2.6.1.85). Catalysed by para-aminobenzoate synthetase component I: ACOIT5_20090.
* 4-Amino-4-deoxychorismate => 4-Aminobenzoate. 4-Amino-4-deoxychorismate <=> 4-Aminobenzoate + Pyruvate (R05553, EC 4.1.3.38). Catalysed by 4-amino-4-deoxychorismate lyase: ACOIT5_20095.
* GTP => 7,8-Dihydroneopterin 3'-triphosphate. GTP + H2O <=> 7,8-Dihydroneopterin 3'-triphosphate + Formate (R00424, EC 3.5.4.16). Catalysed by GTP cyclohydrolase IA: folE (ACOIT5_16595), folE (ACOIT5_19470).
* 4-Methyl-5-(2-phosphooxyethyl)thiazole + 4-Amino-5-hydroxymethyl-2-methylpyrimidine diphosphate => Thiamin monophosphate. 4-Amino-5-hydroxymethyl-2-methylpyrimidine diphosphate + 4-Methyl-5-(2-phosphooxyethyl)thiazole <=> Diphosphate + Thiamin monophosphate (R03223, EC 2.5.1.3). Catalysed by thiamine-phosphate pyrophosphorylase: thiE.
* UDP-glucuronate <=> UDP-D-galacturonate (R01385, EC 5.1.3.6). Catalysed by UDP-glucuronate 4-epimerase: ACOIT5_02975.
* 4-Amino-5-hydroxymethyl-2-methylpyrimidine => 4-Amino-2-methyl-5-(phosphooxymethyl)pyrimidine. ATP + 4-Amino-5-hydroxymethyl-2-methylpyrimidine <=> ADP + 4-Amino-2-methyl-5-(phosphooxymethyl)pyrimidine (R03471, EC 2.7.1.49). Catalysed by hydroxymethylpyrimidine/phosphomethylpyrimidine kinase: thiD.
* 5-(2-Hydroxyethyl)-4-methylthiazole => 4-Methyl-5-(2-phosphooxyethyl)thiazole. ATP + 5-(2-Hydroxyethyl)-4-methylthiazole <=> ADP + 4-Methyl-5-(2-phosphooxyethyl)thiazole (R04448, EC 2.7.1.50). Catalysed by hydroxyethylthiazole kinase: thiM (ACOIT5_11685).
* Enzyme N6-(dihydrolipoyl)lysine <=> Enzyme N6-(lipoyl)lysine. Enzyme N6-(dihydrolipoyl)lysine + NAD+ <=> Enzyme N6-(lipoyl)lysine + NADH + H+ (R07618, EC 1.8.1.4). Catalysed by dihydrolipoyl dehydrogenase: lpdA (ACOIT5_03945), lpdA (ACOIT5_11450).
* L-Methionine => S-Adenosyl-L-methionine. Orthophosphate + Diphosphate + S-Adenosyl-L-methionine <=> ATP + L-Methionine + H2O (R00177, EC 2.5.1.6). Catalysed by S-adenosylmethionine synthetase: metK (ACOIT5_06130).

[Other genes on the map]
* folK (ACOIT5_06325): 2-amino-4-hydroxy-6-hydroxymethyldihydropteridine diphosphokinase [K00950; EC 2.7.6.3]
* folK (ACOIT5_10335): 2-amino-4-hydroxy-6-hydroxymethyldihydropteridine diphosphokinase [K00950; EC 2.7.6.3]

Name of this pathway: Biosynthesis of cofactors - Gaoshiqia hydrogeniformans
KEGG pathway ghy01240
Class: Pathway map

[Modules complete in this genome]
* Adenine ribonucleotide biosynthesis, IMP => ADP,ATP (M00049)
* Pantothenate biosynthesis, valine/L-aspartate => pantothenate (M00119)
* Coenzyme A biosynthesis, pantothenate => CoA (M00120)
* Heme biosynthesis, plants and bacteria, glutamate => heme (M00121)
* Cobalamin biosynthesis, cobyrinate a,c-diamide => cobalamin (M00122)
* Lipoic acid biosynthesis, plants and bacteria, octanoyl-ACP => dihydrolipoyl-E2/H (M00881)
